GDP-mannose biosynthesis in an organism or community that the file does not name
Subsystem of filtered-Reactions.tbl (DriesClose/Validation-PaRMMoSaHN), a genome-scale metabolic model of an organism or community that the file does not name. It holds 6 reactions and 2 genes.

1. D-glucose-6-phosphate aldose-ketose-isomerase, EC 5.3.1.9
   D-glucose-6-phosphate ⇌ D-fructose-6-phosphate  (cytosol)
   Genes: KDHFCO_12730
   KEGG R00771; MetaNetX MNXR106678

2. D-mannose-6-phosphate aldose-ketose-isomerase, EC 5.3.1.8
   D-mannose-6-phosphate ⇌ D-fructose-6-phosphate  (cytosol)
   Genes: KDHFCO_09275
   KEGG R00772; MetaNetX MNXR106679

3. beta-D-Glucose 6-phosphate ketol-isomerase, EC 5.3.1.9
   beta-D-Glucose 6-phosphate ⇌ D-fructose-6-phosphate  (cytosol)
   Genes: KDHFCO_12730

4. alpha-D-Glucose 6-phosphate ketol-isomerase, EC 5.3.1.9
   D-glucose-6-phosphate ⇌ beta-D-Glucose 6-phosphate  (cytosol)
   Genes: KDHFCO_12730

5. D-mannose-6-phosphate aldose-ketose-isomerase, EC 5.3.1.8
   D-mannose-6-phosphate ⇌ 6-O-phosphonato-beta-D-fructofuranose  (cytosol)
   Genes: KDHFCO_09275

6. alpha-D-Glucose 6-phosphate ketol-isomerase, EC 5.3.1.9
   6-O-phosphonato-alpha-D-glucopyranose ⇌ 6-O-phosphonato-beta-D-fructofuranose  (cytosol)
   Genes: KDHFCO_12730

Genes: KDHFCO_12730, KDHFCO_09275